Path2Models BMID000000141811: D-Glutamine and D-glutamate metabolism
Organism: Bacillus coagulans 36D1
6 reactions and 21 genes.
The model assigns no subsystems; reactions are grouped by the KEGG pathway of their KEGG reaction, so a group may be only a fragment of its pathway. Arrows are two-way because the pipeline did not curate directions.

1. UDP-N-acetylmuramoyl-L-alanine:D-glutamate ligase(ADP-forming) (MNXR5205_i), EC 6.3.2.9
   H(+) + ADP + phosphate + UDP-N-acetylmuramoyl-L-alanyl-D-glutamate(4-) ⇌ UDP-N-acetylmuramoyl-L-alaninate(3-) + ATP + D-glutamate  (intracellular)
   Genes: Bcoa_0168 or MetaCyc_GH5A_168_MONOMER
   KEGG R02783

2. glutamate racemase (MNXR31606_i), EC 5.1.1.3
   L-glutamate ⇌ D-glutamate  (intracellular)
   Genes: Bcoa_2594 or MetaCyc_GH5A_2560_MONOMER
   KEGG R00260

3. UDP-N-acetylmuramate:L-alanine ligase (ADP-forming) (MNXR55986_i), EC 6.3.2.8
   H(+) + UDP-N-acetylmuramoyl-L-alaninate(3-) + ADP + phosphate ⇌ ATP + L-alanine zwitterion + UDP-N-acetyl-alpha-D-muramate  (intracellular)
   Genes: Bcoa_2456 or MetaCyc_GH5A_2422_MONOMER
   KEGG R03193

4. L-Glutamine amidohydrolase (MNXR32746_i), EC 1.4.1.13, 1.4.7.1, 3.5.1.2, 3.5.1.38, 4.3.3.6, 6.3.5.4, 6.3.5.5
   H2O + L-glutamine zwitterion ⇌ NH4(+) + L-glutamate  (intracellular)
   Genes: Bcoa_3015 or MetaCyc_GH5A_142_MONOMER or MetaCyc_GH5A_143_MONOMER or MetaCyc_GH5A_1359_MONOMER or MetaCyc_GH5A_1844_MONOMER or MetaCyc_GH5A_2080_MONOMER or MetaCyc_GH5A_2385_MONOMER or MetaCyc_GH5A_3005_MONOMER or MetaCyc_GH5A_3006_MONOMER
   KEGG R00256

5. L-glutamate:NAD+ oxidoreductase (deaminating) (MNXR32818_i), EC 1.4.1.2, 1.4.1.3, 1.4.1.4
   H2O + NAD(+) + L-glutamate ⇌ H(+) + NADH(2-) + NH4(+) + 2-oxoglutarate  (intracellular)
   Genes: Bcoa_2938 or Bcoa_0576 or Bcoa_0944 or Bcoa_2108 or Bcoa_2109 or Bcoa_2989
   KEGG R00243

6. L-Glutamate:NADP+ oxidoreductase (deaminating) (MNXR33333_i), EC 1.4.1.13, 1.4.1.2, 1.4.1.3, 1.4.1.4
   H2O + NADP(+) + L-glutamate ⇌ H(+) + NH4(+) + 2-oxoglutarate + NADPH  (intracellular)
   Genes: Bcoa_0576 or Bcoa_0944 or Bcoa_2108 or Bcoa_2109 or Bcoa_2938 or Bcoa_2989 or MetaCyc_GH5A_2080_MONOMER
   KEGG R00248

Genes: Bcoa_2938, Bcoa_0576, Bcoa_0944, Bcoa_2108, Bcoa_2109, Bcoa_2989, Bcoa_2456, MetaCyc_GH5A_2422_MONOMER, Bcoa_0168, MetaCyc_GH5A_168_MONOMER, Bcoa_2594, MetaCyc_GH5A_2560_MONOMER, Bcoa_3015, MetaCyc_GH5A_142_MONOMER, MetaCyc_GH5A_143_MONOMER, MetaCyc_GH5A_1359_MONOMER, MetaCyc_GH5A_1844_MONOMER, MetaCyc_GH5A_2080_MONOMER, MetaCyc_GH5A_2385_MONOMER, MetaCyc_GH5A_3005_MONOMER, MetaCyc_GH5A_3006_MONOMER